Methane metabolism - Calothrix sp. PCC 6303
KEGG pathway calt00680
Organism: Calothrix sp. PCC 6303 (Prokaryotes > Bacteria > Cyanobacteriota > Calothrix)
Derived from the reference map by orthology, which does not show that the pathway is active here.
Class: Metabolism > Energy metabolism

Serine biosynthesis, glycerate-3P => serine (module M00020, partly present)
(1) 3-Phospho-D-glycerate => 3-Phosphonooxypyruvate. 3-Phospho-D-glycerate + NAD+ <=> 3-Phosphonooxypyruvate + NADH + H+ (R01513, EC 1.1.1.95). Catalysed by D-3-phosphoglycerate dehydrogenase / 2-oxoglutarate reductase: Cal6303_3841.
(2) 3-Phosphonooxypyruvate => O-Phospho-L-serine. O-Phospho-L-serine + 2-Oxoglutarate <=> 3-Phosphonooxypyruvate + L-Glutamate (R04173, EC 2.6.1.52). Catalysed by phosphoserine aminotransferase: Cal6303_0946.
(3) O-Phospho-L-serine => L-Serine. Reaction R00582. No gene is listed for this step.

Formaldehyde assimilation, xylulose monophosphate pathway (module M00344, partly present)
(1) Formaldehyde => Glycerone. Reaction R01440. No gene is listed for this step.
(2) Glycerone => Glycerone phosphate. Reaction R01011. No gene is listed for this step.
(3) Glycerone phosphate <=> D-Fructose 1,6-bisphosphate. D-Fructose 1,6-bisphosphate <=> Glycerone phosphate + D-Glyceraldehyde 3-phosphate (R01068, EC 4.1.2.13). Catalysed by fructose-bisphosphate aldolase, class II: Cal6303_3461.
(4) D-Fructose 1,6-bisphosphate => D-Fructose 6-phosphate. D-Fructose 1,6-bisphosphate + H2O <=> D-Fructose 6-phosphate + Orthophosphate (R00762, EC 3.1.3.11). Catalysed by fructose-1,6-bisphosphatase I: Cal6303_1744; fructose-1,6-bisphosphatase II / sedoheptulose-1,7-bisphosphatase: Cal6303_3597.

Further reactions
Glycine => L-Serine. 5,10-Methylenetetrahydrofolate + Glycine + H2O <=> Tetrahydrofolate + L-Serine (R00945, EC 2.1.2.1). Catalysed by glycine hydroxymethyltransferase: Cal6303_3219.
L-Serine => Hydroxypyruvate. L-Serine + Glyoxylate <=> Hydroxypyruvate + Glycine (R00588, EC 2.6.1.45). Catalysed by alanine-glyoxylate transaminase / serine-glyoxylate transaminase / serine-pyruvate transaminase: Cal6303_1669.
2-Phospho-D-glycerate <=> Phosphoenolpyruvate. 2-Phospho-D-glycerate <=> Phosphoenolpyruvate + H2O (R00658, EC 4.2.1.11). Catalysed by enolase 1/2/3: Cal6303_0541.
Phosphoenolpyruvate => Oxaloacetate. Orthophosphate + Oxaloacetate <=> H2O + Phosphoenolpyruvate + CO2 (R00345, EC 4.1.1.31). Catalysed by phosphoenolpyruvate carboxylase: Cal6303_1248.
Acetate <=> Acetyl phosphate. ATP + Acetate <=> ADP + Acetyl phosphate (R00315, EC 2.7.2.1). Catalysed by acetate kinase: Cal6303_0052.
Acetate <=> Acetyl-CoA. ATP + Acetate + CoA <=> AMP + Diphosphate + Acetyl-CoA (R00235, EC 6.2.1.1). Catalysed by acetyl-CoA synthetase: Cal6303_3347.
5-Amino-6-(1-D-ribitylamino)uracil => 5-Amino-5-(4-hydroxybenzyl)-6-(D-ribitylimino)-5,6-dihydrouracil. 5-Amino-6-(1-D-ribitylamino)uracil + L-Tyrosine + S-Adenosyl-L-methionine <=> 5-Amino-5-(4-hydroxybenzyl)-6-(D-ribitylimino)-5,6-dihydrouracil + Iminoglycine + L-Methionine + 5'-Deoxyadenosine (R12161, EC 2.5.1.147). Catalysed by 5-amino-6-(D-ribitylamino)uracil---L-tyrosine 4-hydroxyphenyl transferase: Cal6303_4393.
5-Amino-5-(4-hydroxybenzyl)-6-(D-ribitylimino)-5,6-dihydrouracil => 7,8-Didemethyl-8-hydroxy-5-deazariboflavin. 5-Amino-5-(4-hydroxybenzyl)-6-(D-ribitylimino)-5,6-dihydrouracil + S-Adenosyl-L-methionine <=> 7,8-Didemethyl-8-hydroxy-5-deazariboflavin + Ammonia + L-Methionine + 5'-Deoxyadenosine (R12162, EC 4.3.1.32). Catalysed by 7,8-didemethyl-8-hydroxy-5-deazariboflavin synthase: Cal6303_0714.
(2R)-O-Phospho-3-sulfolactate => (2R)-3-Sulfolactate. (2R)-O-Phospho-3-sulfolactate + H2O <=> (2R)-3-Sulfolactate + Orthophosphate (R05789, EC 3.1.3.71). Catalysed by 2-phosphosulfolactate phosphatase: Cal6303_4263.
L-Serine => 5,10-Methylenetetrahydromethanopterin. L-Serine + 5,6,7,8-Tetrahydromethanopterin <=> 5,10-Methylenetetrahydromethanopterin + Glycine + H2O (R09099, EC 2.1.2.1). Catalysed by glycine hydroxymethyltransferase: Cal6303_3219.
2-Phospho-D-glycerate <=> 3-Phospho-D-glycerate (R01518, EC 5.4.2.12). Catalysed by 2,3-bisphosphoglycerate-independent phosphoglycerate mutase: Cal6303_4728.
Pyruvate => Phosphoenolpyruvate. ATP + Pyruvate + H2O <=> AMP + Phosphoenolpyruvate + Orthophosphate (R00199, EC 2.7.9.2). Catalysed by pyruvate, water dikinase: Cal6303_1146, Cal6303_0915.
S-(Hydroxymethyl)glutathione => S-Formylglutathione. S-(Hydroxymethyl)glutathione + NAD+ <=> S-Formylglutathione + NADH + H+ (R06983, EC 1.1.1.284). Catalysed by S-(hydroxymethyl)glutathione dehydrogenase / alcohol dehydrogenase: Cal6303_5270.
S-Formylglutathione => Formate. S-Formylglutathione + H2O <=> Formate + Glutathione (R00527, EC 3.1.2.12). Catalysed by S-formylglutathione hydrolase: Cal6303_1157.
